One subsystem of protein (wtscott31/megasphaera-mjr8396c-gem), a genome-scale metabolic model of an organism or community that the file does not name: 23 reactions and 4 genes.

reaction | equation | compartment | EC | gene rule | PMID
acetyl-CoA:oxaloacetate C-acetyltransferase (thioester-hydrolysing) | H2O + Acetyl-CoA + Oxaloacetate => H+ + CoA + Citrate | cytosol | 2.3.3.3, 2.3.3.16, 2.3.3.1 | WP_011742919.1 | -
citrate hydroxymutase | Citrate <=> Isocitrate | cytosol | 4.2.1.3 | WP_038444653.1 | -
Isocitrate:NADP+ oxidoreductase (decarboxylating) | NADP + Isocitrate => CO2 + NADPH + 2-Oxoglutarate | cytosol | 1.1.1.42 | WP_003809335.1 | -
Isocitrate:NADP+ oxidoreductase (decarboxylating) | NADP + Isocitrate <=> H+ + NADPH + Oxalosuccinate | cytosol | 1.1.1.42 | WP_003809335.1 | -
oxalosuccinate carboxy-lyase (2-oxoglutarate-forming) | H+ + Oxalosuccinate => CO2 + 2-Oxoglutarate | cytosol | 1.1.1.42 | WP_003809335.1 | -
Isocitrate:NADP+ oxidoreductase | NADP + D-threo-Isocitric acid <=> H+ + NADPH + Oxalosuccinate | cytosol | 1.1.1.42 | WP_003809335.1 | -
Isocitrate:NADP+ oxidoreductase | NADP + D-erythro-Isocitric acid <=> H+ + NADPH + Oxalosuccinate | cytosol | 1.1.1.42 | WP_003809335.1 | -
isocitrate hydro-lyase (cis-aconitate-forming) | Isocitrate <=> H2O + cis-Aconitate | cytosol | 4.2.1.3 | WP_038444653.1 | -
citrate hydro-lyase (cis-aconitate-forming) | Citrate <=> H2O + cis-Aconitate | cytosol | 4.2.1.3 | WP_038444653.1 | -
isocitrate hydro-lyase (cis-aconitate-forming) | D-threo-Isocitric acid <=> H2O + cis-Aconitate | cytosol | 4.2.1.3 | WP_038444653.1 | -
isocitrate hydro-lyase (cis-aconitate-forming) | D-erythro-Isocitric acid <=> H2O + cis-Aconitate | cytosol | 4.2.1.3 | WP_038444653.1 | -
citrate hydroxymutase | Citrate <=> D-threo-Isocitric acid | cytosol | 4.2.1.3 | WP_038444653.1 | -
Isocitrate:NADP+ oxidoreductase (decarboxylating) | NADP + D-threo-Isocitric acid => CO2 + NADPH + 2-Oxoglutarate | cytosol | 1.1.1.42 | WP_003809335.1 | -
citrate hydroxymutase | Citrate <=> D-erythro-Isocitric acid | cytosol | 4.2.1.3 | WP_038444653.1 | -
Isocitrate:NADP+ oxidoreductase (decarboxylating) | NADP + D-erythro-Isocitric acid => CO2 + NADPH + 2-Oxoglutarate | cytosol | 1.1.1.42 | WP_003809335.1 | -
(S)-malate hydro-lyase (fumarate-forming) | L-Malate <=> H2O + Fumarate | cytosol | 4.2.1.2 | - | -
fumarate reductase | Fumarate + Menaquinol 8 => Succinate + Menaquinone 8 | cytosol | 1.3.5.1 | WP_038444315.1 | -
fumarate reductase complex (i.e. FRD, involved in anaerobic respiration, repressed in aerobic respiration) | Succinate + Ubiquinone-8 => Fumarate + Ubiquinol-8 | cytosol | 1.3.5.1 | WP_038444315.1 | -
fumarate reductase | Fumarate + 2-Demethylmenaquinol 8 => Succinate + 2-Demethylmenaquinone 8 | cytosol | 1.3.5.1 | WP_038444315.1 | -
Succinic dehydrogenase | Succinate + Ubiquinone-6 => Fumarate + Ubiquinol-6 | cytosol | 1.3.5.1 | WP_038444315.1 | -
fumarate reductase | Fumarate + Menaquinol6 => Succinate + Menaquinone6 | cytosol | 1.3.5.1 | WP_038444315.1 | -
succinate dehydrogenase (menaquinol 7:0 proton) | Fumarate [cytosol] + mql7 [extracellular space] <=> Succinate [cytosol] + Menaquinone 7 [extracellular space] | several | 1.3.5.1 | WP_038444315.1 | -
succinate dehydrogenase (methylmenaquinol 7: 0proton) | Fumarate [cytosol] + methymenaquinol 7 [extracellular space] => Succinate [cytosol] + methylmenaquinone 7 [extracellular space] | several | 1.3.5.1 | WP_038444315.1 | -

Subsystem: TCA cycle IV (2-oxoglutarate decarboxylase)